AGORA2 Bacteroides vulgatus ERR2230086: Lipopolysaccharide biosynthesis
Organism: Bacteroides vulgatus ERR2230086
30 reactions and 10 genes.

reaction | equation | compartment | EC | gene rule | PMID
KDOPSr: 3-deoxy-D-manno-octulosonic-acid 8-phosphate synthease, reversible | D-Arabinose 5-phosphate + H2O + Phosphoenolpyruvate <-> 3-Deoxy-D-manno-octulosonate 8-phosphate + phosphate | cytosol | 2.5.1.55 | ERR2230086.contigs.RAST.CDS.147 | -
KDOPP: 3-deoxy-manno-octulosonate-8-phosphatase | H2O + 3-Deoxy-D-manno-octulosonate 8-phosphate -> 3-Deoxy-D-manno-2-octulosonate + phosphate | cytosol | 3.1.3.45 | ERR2230086.contigs.RAST.CDS.1895 | -
KDOCT2: 3-deoxy-manno-octulosonate cytidylyltransferase | CTP + 3-Deoxy-D-manno-2-octulosonate -> CMP-3-deoxy-D-manno-octulosonate + Diphosphate | cytosol | 2.7.7.38 | ERR2230086.contigs.RAST.CDS.3338 | -
CDOSKT: 3-deoxy-D-manno-octulosonic acid transferase | CMP-3-deoxy-D-manno-octulosonate + KDO-lipid IV(A) <-> CMP + H+ + KDO(2)-lipid IV(A) | cytosol | 2.4.99.13 | - | -
EDTXS1: Endotoxin Synthesis (lauroyl transferase) | Dodecanoyl-ACP (n-C12:0ACP) + KDO(2)-lipid IV(A) -> acyl carrier protein + KDO(2)-lipid IV(A) with laurate | cytosol | 2.3.1.- | ERR2230086.contigs.RAST.CDS.3709 | -
EDTXS2: Endotoxin Synthesis (myristoyl transferase) | KDO(2)-lipid IV(A) with laurate + Myristoyl-ACP (n-C14:0ACP) -> acyl carrier protein + KDO(2)-lipid (A) | cytosol | 2.3.1.- | - | -
HEPT1: heptosyltransferase I (LPS core synthesis) | ADP-L-glycero-D-manno-heptose + KDO(2)-lipid (A) -> ADP + H+ + heptosyl-kdo2-lipidA | cytosol | 2.4.1.- | - | -
HEPT2: heptosyltransferase II (LPS core synthesis) | ADP-L-glycero-D-manno-heptose + heptosyl-kdo2-lipidA -> ADP + H+ + heptosyl-heptosyl-kdo2-lipidA | cytosol | 2.4.1.- | - | -
HEPK1: LPS heptose kinase I (LPS core synthesis) | ATP + heptosyl-heptosyl-kdo2-lipidA -> ADP + H+ + phospho-heptosyl-heptosyl-kdo2-lipidA | cytosol | 2.7.1.166 | - | -
HEPT3: heptosyltransferase III (LPS core synthesis) | ADP-L-glycero-D-manno-heptose + phospho-heptosyl-heptosyl-kdo2-lipidA -> ADP + H+ + heptosyl-phospho-heptosyl-heptosyl-kdo2-lipidA | cytosol | 2.4.1.- | - | -
HEPK2: LPS heptose kinase II (LPS core synthesis) | ATP + heptosyl-phospho-heptosyl-heptosyl-kdo2-lipidA -> ADP + H+ + phospho-heptosyl-phospho-heptosyl-heptosyl-kdo2-lipidA | cytosol | 2.7.1.167 | - | -
MOAT3C: 3-deoxy-D-manno-octulosonic acid transferase III (LPS core biosynthesis) | CMP-3-deoxy-D-manno-octulosonate + phospho-heptosyl-phospho-heptosyl-heptosyl-kdo2-lipidA -> CMP + H+ + kdo-phospho-heptosyl-phospho-heptosyl-heptosyl-kdo2-lipidA | cytosol | 2.4.99.12 | - | -
RHAT1: rhamnosyltransferase I (LPS core biosynthesis) | dTDP-L-rhamnose + kdo-phospho-heptosyl-phospho-heptosyl-heptosyl-kdo2-lipidA -> dTDP + H+ + inner core oligosaccharide lipid A (E coli) | cytosol | 2.4.1.- | - | -
GLCTR1: glucosyltransferase I (LPS core synthesis) | inner core oligosaccharide lipid A (E coli) + UDPglucose -> glucosyl-inner core oligosaccharide lipid A + H+ + UDP | cytosol | 2.4.1.- | - | -
GALT1: galactosyltransferase I (LPS core synthesis) | glucosyl-inner core oligosaccharide lipid A + UDPglucose -> galactosyl-glucosyl-inner core oligosaccharide lipid A + H+ + UDP | cytosol | 2.4.1.- | - | -
GLCTR2: glucosyltransferase II (LPS core synthesis) | galactosyl-glucosyl-inner core oligosaccharide lipid A + UDPglucose -> glucosyl-galactosyl-glucosyl-inner core oligosaccharide lipid A + H+ + UDP | cytosol | 2.4.1.- | - | -
GLCTR3: glucosyltransferase III (LPS core synthesis) | glucosyl-galactosyl-glucosyl-inner core oligosaccharide lipid A + UDPglucose -> glucosyl-glucosyl-galactosyl-glucosyl-inner core oligosaccharide lipid A + H+ + UDP | cytosol | 2.4.1.- | - | -
HEPT4: heptosyltransferase IV (LPS core synthesis) | ADP-L-glycero-D-manno-heptose + glucosyl-glucosyl-galactosyl-glucosyl-inner core oligosaccharide lipid A -> ADP + core oligosaccharide lipid A + H+ | cytosol | 2.4.1.56 | - | -
MOAT: 3-deoxy-D-manno-octulosonic acid transferase | CMP-3-deoxy-D-manno-octulosonate + 2,3,23-Tetrakis(beta-hydroxymyristoyl)-D-glucosaminyl-1,6-beta-D-glucosamine 1,4-bisphosphate -> CMP + H+ + KDO-lipid IV(A) | cytosol | 2.4.99.12 | - | -
S7PIr: sedoheptulose 7-phosphate isomerase (reversible) | Sedoheptulose 7-phosphate <-> D-Glycero-D-manno-heptose 7-phosphate | cytosol | 5.3.1.- | - | -
GMHEPK: D-glycero-D-manno-heptose 7-phosphate kinase | ATP + D-Glycero-D-manno-heptose 7-phosphate -> ADP + D-Glycero-D-manno-heptose 1,7-bisphosphate + H+ | cytosol | 2.7.1.167, 2.7.7.70 | - | -
GMHEPPA: D-glycero-D-manno-heptose 1,7-bisphosphate phosphatase | D-Glycero-D-manno-heptose 1,7-bisphosphate + H2O -> D-Glycero-D-manno-heptose 1-phosphate + phosphate | cytosol | 3.1.3.82, 3.1.3.83 | - | -
GMHEPAT: D-glycero-D-manno-hepose 1-phosphate adenyltransferase | ATP + D-Glycero-D-manno-heptose 1-phosphate + H+ -> ADP-D-glycero-D-manno-heptose + Diphosphate | cytosol | 2.7.1.167, 2.7.7.70 | - | -
AGMHE: ADP-D-glycero-D-manno-heptose epimerase | ADP-D-glycero-D-manno-heptose -> ADP-L-glycero-D-manno-heptose | cytosol | 5.1.3.20 | - | -
TDPDRRr: dTDP-4-dehydrorhamnose reductase, reversible | dTDP-4-dehydro-6-deoxy-L-mannose(2-) + H+ + NADPH <-> dTDP-L-rhamnose + NADP+ | cytosol | 1.1.1.133 | ERR2230086.contigs.RAST.CDS.985 or ERR2230086.contigs.RAST.CDS.1348 | -
UHGADA: UDP-3-O-acetylglucosamine deacetylase | H2O + UDP-3-O-(3-hydroxytetradecanoyl)-N-acetylglucosamine -> Acetate + UDP-3-O-(3-hydroxytetradecanoyl)-D-glucosamine | cytosol | 3.5.1.108 | - | -
U23GAAT: UDP-3-O-(3-hydroxymyristoyl)glucosamine acyltransferase | (R)-3-Hydroxytetradecanoyl-[acyl-carrier protein] + UDP-3-O-(3-hydroxytetradecanoyl)-D-glucosamine -> acyl carrier protein + H+ + UDP-2,3-bis(3-hydroxytetradecanoyl)glucosamine | cytosol | 2.3.1.191 | ERR2230086.contigs.RAST.CDS.1372 | -
LPADSS: Lipid A disaccaride synthase | 2,3-Bis(3-hydroxytetradecanoyl)-beta-D-glucosaminyl 1-phosphate + UDP-2,3-bis(3-hydroxytetradecanoyl)glucosamine -> H+ + Lipid A Disaccharide + UDP | cytosol | 2.4.1.182 | ERR2230086.contigs.RAST.CDS.1094 | -
TDSK: Tetraacyldisaccharide 4kinase | ATP + Lipid A Disaccharide -> ADP + H+ + 2,3,23-Tetrakis(beta-hydroxymyristoyl)-D-glucosaminyl-1,6-beta-D-glucosamine 1,4-bisphosphate | cytosol | 2.7.1.130 | ERR2230086.contigs.RAST.CDS.2974 | -
USHD: UDP-sugar hydrolase | H2O + UDP-2,3-bis(3-hydroxytetradecanoyl)glucosamine -> 2 H+ + 2,3-Bis(3-hydroxytetradecanoyl)-beta-D-glucosaminyl 1-phosphate + UMP | cytosol | 3.6.1.45 | ERR2230086.contigs.RAST.CDS.2429 | -